One subsystem of AGORA2 Lactobacillus acidophilus NCFM, a genome-scale metabolic model of Lactobacillus acidophilus NCFM, version 2.01: 8 reactions and 1 gene.
Reactions are grouped by the subsystem they have in other AGORA2 strains.

1. acetyl-CoA C-acyltransferase (butanoyl-CoA) (r), EC 2.3.1.16
   Acetyl-CoA + Butanoyl-CoA <=> 3-Oxohexanoyl-CoA + Coenzyme A  (cytoplasm)
   Genes: 272621.20.peg.608 or 272621.20.peg.608
   MetaNetX MNXR343

2. acetyl-CoA C-acyltransferase (hexanoyl-CoA) (r), EC 2.3.1.16
   Acetyl-CoA + Hexanoyl-CoA (n-C6:0CoA) <=> 3-Oxooctanoyl-CoA + Coenzyme A  (cytoplasm)
   Genes: 272621.20.peg.608
   MetaNetX MNXR344

3. acetyl-CoA C-acyltransferase (octanoyl-CoA) (r), EC 2.3.1.16
   Acetyl-CoA + Octanoyl-CoA (n-C8:0CoA) <=> 3-Oxodecanoyl-CoA + Coenzyme A  (cytoplasm)
   Genes: 272621.20.peg.608
   MetaNetX MNXR345

4. acetyl-CoA C-acyltransferase (decanoyl-CoA) (r), EC 2.3.1.16
   Acetyl-CoA + Decanoyl-CoA (n-C10:0CoA) <=> 3-Oxododecanoyl-CoA + Coenzyme A  (cytoplasm)
   Genes: 272621.20.peg.608
   MetaNetX MNXR346

5. acetyl-CoA C-acyltransferase (dodecanoyl-CoA) (r), EC 2.3.1.16
   Acetyl-CoA + Dodecanoyl-CoA (n-C12:0CoA) <=> 3-Oxotetradecanoyl-CoA + Coenzyme A  (cytoplasm)
   Genes: 272621.20.peg.608
   MetaNetX MNXR347

6. acetyl-CoA C-acyltransferase (tetradecanoyl-CoA) (r), EC 2.3.1.16
   Acetyl-CoA + Tetradecanoyl-CoA (n-C14:0CoA) <=> 3-oxopalmitoyl-CoA(4-) + Coenzyme A  (cytoplasm)
   Genes: 272621.20.peg.608
   MetaNetX MNXR348

7. Acetyl-CoA carbolylase
   Acetyl-CoA + ATP + Carbon dioxide + Water => ADP + 2 proton + Malonyl-CoA + hydrogenphosphate  (cytoplasm)
   MetaNetX MNXR80937

8. Malonyl Coenzyme A-Acp Transacylase, EC 2.3.1.85
   acyl carrier protein + Malonyl-CoA <=> Coenzyme A + Malonyl-[acyl-carrier protein]  (cytoplasm)
   MetaNetX MNXR35619

Subsystem: Fatty acid oxidation